Pathway: Biosynthesis of amino acids - Solwaraspora sp. WMMA2056
KEGG pathway solw01230
Organism: Solwaraspora sp. WMMA2056
Genes are placed on KEGG's reference pathway by orthology. The organism may not use every step.
Only part of this genome's gene assignments is listed here.
Class: Pathway map

This map presents a modular architecture of the biosynthesis pathways of twenty amino acids, which may be viewed as consisting of the core part and its extensions. The core part is the KEGG module for conversion of three-carbon compounds from glyceraldehyde-3P to pyruvate, together with the pathways around serine and glycine. This KEGG module is the most conserved one in the KEGG MODULE database and is found in almost all the completely sequenced genomes. The extensions are the pathways containing the reaction modules RM001, RM033, RM032, and RM002 for biosynthesis of branched-chain amino acids (left) and basic amino acids (bottom), and the pathways for biosynthesis of histidine and aromatic amino acids (top right). It is interesting to note that the so-called essential amino acids that cannot be synthesized in human and other organisms generally appear in these extensions. Furthermore, the bottom extension of basic amino acids appears to be most divergent containing multiple pathways for lysine biosynthesis and multiple gene sets for arginine biosynthesis.

Reactions:
* (2S,4S)-4-Hydroxy-2,3,4,5-tetrahydrodipicolinate => 2,3,4,5-Tetrahydrodipicolinate. 2,3,4,5-Tetrahydrodipicolinate + NAD+ + H2O <=> (2S,4S)-4-Hydroxy-2,3,4,5-tetrahydrodipicolinate + NADH + H+ (R04198, EC 1.17.1.8). Catalysed by 4-hydroxy-tetrahydrodipicolinate reductase: dapB (O7608_26340).
* (2S,4S)-4-Hydroxy-2,3,4,5-tetrahydrodipicolinate => 2,3,4,5-Tetrahydrodipicolinate. 2,3,4,5-Tetrahydrodipicolinate + NADP+ + H2O <=> (2S,4S)-4-Hydroxy-2,3,4,5-tetrahydrodipicolinate + NADPH + H+ (R04199, EC 1.17.1.8). Catalysed by 4-hydroxy-tetrahydrodipicolinate reductase: dapB.
* 2,3,4,5-Tetrahydrodipicolinate => N-Succinyl-2-L-amino-6-oxoheptanedioate. Succinyl-CoA + 2,3,4,5-Tetrahydrodipicolinate + H2O <=> CoA + N-Succinyl-2-L-amino-6-oxoheptanedioate (R04365, EC 2.3.1.117). Catalysed by 2,3,4,5-tetrahydropyridine-2,6-dicarboxylate N-succinyltransferase: dapD (O7608_29735).
* N-Acetyl-L-glutamate => N-Acetyl-L-glutamate 5-phosphate. ATP + N-Acetyl-L-glutamate <=> ADP + N-Acetyl-L-glutamate 5-phosphate (R02649, EC 2.7.2.8). Catalysed by acetylglutamate kinase: argB (O7608_22370).
* N-Acetyl-L-glutamate 5-phosphate => N-Acetyl-L-glutamate 5-semialdehyde. N-Acetyl-L-glutamate 5-semialdehyde + Orthophosphate + NADP+ <=> N-Acetyl-L-glutamate 5-phosphate + NADPH + H+ (R03443, EC 1.2.1.38). Catalysed by N-acetyl-gamma-glutamyl-phosphate reductase: argC (O7608_22380).
* L-Citrulline + L-Aspartate => N-(L-Arginino)succinate. ATP + L-Citrulline + L-Aspartate <=> AMP + Diphosphate + N-(L-Arginino)succinate (R01954, EC 6.3.4.5). Catalysed by argininosuccinate synthase: argG (O7608_09840).
* 2-Dehydro-3-deoxy-D-arabino-heptonate 7-phosphate => 3-Dehydroquinate. 2-Dehydro-3-deoxy-D-arabino-heptonate 7-phosphate <=> 3-Dehydroquinate + Orthophosphate (R03083, EC 4.2.3.4). Catalysed by 3-dehydroquinate synthase: aroB (O7608_22890).
* Glycerone phosphate <=> D-Glyceraldehyde 3-phosphate. D-Glyceraldehyde 3-phosphate <=> Glycerone phosphate (R01015, EC 5.3.1.1). Catalysed by triosephosphate isomerase (TIM): tpiA (O7608_17505).
* Phosphoenolpyruvate => Pyruvate. ATP + Pyruvate <=> ADP + Phosphoenolpyruvate (R00200, EC 2.7.1.40). Catalysed by pyruvate kinase: pyk (O7608_16890).
* L-Methionine => S-Adenosyl-L-methionine. Orthophosphate + Diphosphate + S-Adenosyl-L-methionine <=> ATP + L-Methionine + H2O (R00177, EC 2.5.1.6). Catalysed by S-adenosylmethionine synthetase: metK (O7608_22805).
* Phenylpyruvate => L-Phenylalanine. L-Phenylalanine + 2-Oxoglutarate <=> Phenylpyruvate + L-Glutamate (R00694, EC 2.6.1.9). Catalysed by histidinol-phosphate aminotransferase: hisC (O7608_01335), cobC (O7608_12395).
* 3-(4-Hydroxyphenyl)pyruvate => L-Tyrosine. L-Tyrosine + 2-Oxoglutarate <=> 3-(4-Hydroxyphenyl)pyruvate + L-Glutamate (R00734, EC 2.6.1.9). Catalysed by histidinol-phosphate aminotransferase: hisC, cobC.
* 3-(Imidazol-4-yl)-2-oxopropyl phosphate => L-Histidinol phosphate. L-Histidinol phosphate + 2-Oxoglutarate <=> 3-(Imidazol-4-yl)-2-oxopropyl phosphate + L-Glutamate (R03243, EC 2.6.1.9). Catalysed by histidinol-phosphate aminotransferase: hisC, cobC.
